One subsystem of GCA_009680455.1 (dienerlab/2026_strain_course), a genome-scale metabolic model of an organism or community that the file does not name: 9 reactions and 1 gene.

- NADP + (R)-3-Hydroxyacyl-CoA ⇌ H+ + NADPH + 3-Oxoacyl-CoA in the cytosol. (3R)-3-Hydroxyacyl-CoA:NADP+ oxidoreductase (EC 1.1.1.36), no gene assigned.
- NAD + M_3_Hydroxybutyryl_CoA ⇌ 2 H+ + NADH + Acetoacetyl-CoA in the cytosol. 3_Hydroxybutyryl_CoA_reductase (EC 1.1.1.36), encoded by WKRD01000006_1_18.
- H+ + NADPH + Acetoacetyl-CoA → NADP + (R)-3-Hydroxybutanoyl-CoA in the cytosol. (R)-3-Hydroxybutanoyl-CoA:NADP+ oxidoreductase (EC 1.1.1.36), encoded by WKRD01000006_1_18.
- 2 H+ + NADPH + Acetoacetyl-CoA → NADP + 3-Hydroxybutanoyl-CoA in the cytosol. (S)-3-Hydroxybutanoyl-CoA:NADP+ oxidoreductase (EC 1.1.1.36), encoded by WKRD01000006_1_18.
- H+ + NADPH + 3-Oxodecanoyl-CoA ⇌ NADP + (R)-Hydroxydecanoyl-CoA in the cytosol. (3R)-3-Hydroxyacyl-CoA:NADP+ oxidoreductase (EC 1.1.1.36), encoded by WKRD01000006_1_18.
- H+ + NADPH + 3-Oxododecanoyl-CoA ⇌ NADP + (R)-3-Hydroxydodecanoyl-CoA in the cytosol. (R)-Hydroxyacyl-CoA:NADP oxidoreductase (EC 1.1.1.36), encoded by WKRD01000006_1_18.
- H+ + NADPH + 3-Oxotetradecanoyl-CoA ⇌ NADP + (R)-3-hydroxytetradecanoyl-coa in the cytosol. (3R)-3-Hydroxyacyl-CoA:NADP+ oxidoreductase (EC 1.1.1.36), encoded by WKRD01000006_1_18.
- H+ + NADPH + 3-Oxohexanoyl-CoA ⇌ NADP + (R)-Hydroxyhexanoyl-CoA in the cytosol. (3R)-3-Hydroxyacyl-CoA:NADP+ oxidoreductase (EC 1.1.1.36), encoded by WKRD01000006_1_18.
- H+ + NADPH + 3-Oxooctanoyl-CoA ⇌ NADP + (R)-Hydroxyoctanoyl-CoA in the cytosol. (3R)-3-Hydroxyacyl-CoA:NADP+ oxidoreductase (EC 1.1.1.36), encoded by WKRD01000006_1_18.

Subsystem: (R)- and (S)-3-hydroxybutanoate biosynthesis (engineered)